Pentose and glucuronate interconversions in Escherichia coli BCE032 MS 12
Subsystem of AGORA2 Escherichia coli BCE032 MS 12, a genome-scale metabolic model of Escherichia coli BCE032 MS 12, version 2.01. It holds 32 reactions and 50 genes.

reaction | equation | compartment | EC | gene rule | PMID
2DDPENGAL: 2-dehydro-3-deoxy-D-pentonate aldolase | 2-Dehydro-3-deoxy-L-pentonate <=> glycolaldehyde + Pyruvate | cytosol | - | WP_001198722.1 | -
DHDOFGA: 2-Dehydro-3-deoxy-D-fuconate glycolaldehyde | 2-Dehydro-3-deoxy-D-fuconate <=> (R)-lactaldehyde + Pyruvate | cytosol | - | WP_001198722.1 | -
LCARR: lacaldehyde reductase (R-propane-1,2-diol forming) | H+ + (R)-lactaldehyde + NADH <=> (R)-propane-1,2-diol + NAD+ | cytosol | 1.1.1.77 | WP_000013588.1 or ECBCE032MS12_RS15205 | -
A5PISO: arabinose-5-phosphate isomerase | D-ribulose 5-phosphate(2-) <=> D-Arabinose 5-phosphate | cytosol | 5.3.1.13 | (ECBCE032MS12_RS17650 or ECBCE032MS12_RS16280) or ECBCE032MS12_RS15435 | -
ARABDPT: ATP:D-arabinose 5-phosphotransferase | D-Arabinose + ATP <=> ADP + D-Arabinose 5-phosphate + H+ | cytosol | - | WP_000127091.1 or ECBCE032MS12_RS20430 | -
ABTDG: D-arabitol dehydrogenase | D-Arabitol + NAD+ <=> H+ + NADH + D-xylulose | cytosol | 1.1.1.11 | (WP_001005232.1 or ECBCE032MS12_RS11400) or (ECBCE032MS12_RS11400 or WP_001005232.1) | -
XYLI1: xylose isomerase | aldehydo-D-xylose <=> D-xylulose | cytosol | 5.3.1.5 | (WP_001149581.1 or ECBCE032MS12_RS19610) or (WP_000789986.1 or ECBCE032MS12_RS22165) | -
ALTRH: altronate hydrolase | D-Altronate => 2-Dehydro-3-deoxy-D-gluconate + H2O | cytosol | 4.2.1.7 | ECBCE032MS12_RS17125 | -
DDGLK: 2-dehydro-3-deoxygluconokinase | 2-Dehydro-3-deoxy-D-gluconate + ATP => 2-Dehydro-3-deoxy-D-gluconate 6-phosphate + ADP + H+ | cytosol | 2.7.1.178, 2.7.1.45 | ECBCE032MS12_RS19365 | -
DGC3D2: 2-deoxy-D-gluconate 3-dehydrogenase | 2-Dehydro-3-deoxy-D-gluconate + NAD+ <=> 2,5-Diketo-3-deoxy-D-gluconate + H+ + NADH | cytosol | - | ECBCE032MS12_RS15430 or WP_000603502.1 | -
ARAI: L-arabinose isomerase | L-arabinose <=> L-Ribulose | cytosol | 5.3.1.4 | (WP_000151734.1 or ECBCE032MS12_RS00385) or (ECBCE032MS12_RS08625 or ECBCE032MS12_RS25430 or WP_001170664.1 or ECBCE032MS12_RS11205) | -
DGRNTPT: ATP:D-glucuronate 1-phosphotransferase | ATP + D-glucuronate <=> 1-Phospho-alpha-D-glucuronate + ADP | cytosol | - | ECBCE032MS12_RS11420 | -
DOGDH: 2-deoxy-D-gluconate 3-dehydrogenase | 2-Deoxy-D-gluconate + NAD+ <=> 3-Dehydro-2-deoxy-D-gluconate + H+ + NADH | cytosol | - | ECBCE032MS12_RS15430 | -
DRIBI: D ribose aldose ketose isomerase | D-ribose <=> D-ribulose | cytosol | - | ECBCE032MS12_RS07040 | -
RBTDG: ribitol dehydrogenase | NAD+ + D-ribitol <=> H+ + NADH + D-ribulose | cytosol | 1.1.1.56 | ECBCE032MS12_RS11415 or ECBCE032MS12_RS11415 | -
GLACOR: L-Galactono-1,4-lactone:oxygen 3-oxidoreductase | L-Galactono-1,4-lactone + O2 <=> L-ascorbate + Hydrogen peroxide + H+ | cytosol | - | WP_000853970.1 | -
GLCNOR: D-Gluconate:NAD+ 5-oxidoreductase | D-gluconate + NAD+ <=> 5-Dehydro-D-gluconate + H+ + NADH | cytosol | - | WP_001395231.1 | -
GLRNTPT: ATP:D-galacturonate 1-phosphotransferase | ATP + D-Galacturonate <=> ADP + D-Galacturonate 1-phosphate | cytosol | - | WP_001295424.1 | -
GUI1: glucuronate isomerase (D-glucuronate) | D-glucuronate <=> D-Fructuronate | cytosol | 5.3.1.12 | WP_000187442.1 or ECBCE032MS12_RS17130 | -
MANAO: Mannonate oxidoreductase | D-Mannonate + NAD+ <=> D-Fructuronate + H+ + NADH | cytosol | 1.1.1.57 | (WP_000527809.1 or ECBCE032MS12_RS08330 or ECBCE032MS12_RS24185) or WP_000208224.1 | -
GUI2: glucuronate isomerase (D-galacturonate) | D-Galacturonate <=> D-Tagaturonate | cytosol | 5.3.1.12 | ECBCE032MS12_RS17130 or WP_000187442.1 | -
TAGURr: tagaturonate reductase | D-Altronate + NAD+ <=> H+ + NADH + D-Tagaturonate | cytosol | 1.1.1.58 | ECBCE032MS12_RS08195 or WP_000854633.1 | -
KG6PDC: 3-keto-L-gulonate 6-phosphate decarboxylase | 3-keto-L-gulonate-6-phosphate + H+ => CO2 + L-Xylulose 5-phosphate | cytosol | 4.1.1.85 | ECBCE032MS12_RS23055 | -
RB5PE: L-ribulose-5-phosphate 3-epimerase | L-Ribulose 5-phosphate <=> L-Xylulose 5-phosphate | cytosol | 5.1.3.22, 5.-.-.- | 1116117.3.3698_38.peg | -
MNNH: D-mannonate hydrolyase | D-Mannonate => 2-Dehydro-3-deoxy-D-gluconate + H2O | cytosol | 4.2.1.8 | ECBCE032MS12_RS24180 or WP_000438591.1 | -
PRKIN: ATP:D-ribulose-5-phosphate 1-phosphotransferase | ATP + D-ribulose 5-phosphate(2-) <=> ADP + H+ + D-Ribulose 1,5-bisphosphate | cytosol | 2.7.1.19 | WP_001274680.1 or ECBCE032MS12_RS24580 | -
RBP4E: L-ribulose-phosphate 4-epimerase | L-Ribulose 5-phosphate <=> D-xylulose 5-phosphate(2-) | cytosol | 5.1.3.4 | ECBCE032MS12_RS00380 or WP_000888666.1 | -
RMK2: Rhamnulokinase | ATP + L-xylulose <=> ADP + H+ + L-Xylulose 1-phosphate | cytosol | 2.7.1.5 | ECBCE032MS12_RS21500 | -
UDPG46HL: UDP-glucose 4,6-hydro-lyase (UDP-4-dehydro-6-deoxy-D-glucose-forming) | UDPglucose <=> H2O + UDP-4-dehydro-6-deoxy-D-glucose | cytosol | - | ECBCE032MS12_RS24180 or WP_000438591.1 | -
UDPGDr: UDPglucoseNAD+ oxidoreductase | H2O + 2 NAD+ + UDPglucose <=> 3 H+ + 2 NADH + UDP-D-glucuronate | cytosol | 1.1.1.22 | ECBCE032MS12_RS11150 or WP_000704860.1 | -
3DGUR: 3-Dehydro-L-gulonate:NAD+ 2-oxidoreductase | 3-dehydro-L-gulonate + NADP+ <=> (4R,5S)-4,5,6-trihydroxy-2,3-dioxohexanoate + H+ + NADPH | cytosol | 1.1.1.130 | ECBCE032MS12_RS19665 or ECBCE032MS12_RS19665 | -
DOGULNR: 2,3 dioxo-L-gulonate reductase | (4R,5S)-4,5,6-trihydroxy-2,3-dioxohexanoate + H+ + NADH => 3-dehydro-L-gulonate + NAD+ | cytosol | 1.1.1.- | ECBCE032MS12_RS19665 or ECBCE032MS12_RS19665 | -

Genes: WP_001198722.1, ECBCE032MS12_RS19665, ECBCE032MS12_RS17650, ECBCE032MS12_RS16280, ECBCE032MS12_RS15435, WP_001005232.1, ECBCE032MS12_RS11400, ECBCE032MS12_RS17125, WP_000127091.1, ECBCE032MS12_RS20430, WP_000151734.1, ECBCE032MS12_RS00385, ECBCE032MS12_RS08625, ECBCE032MS12_RS25430, WP_001170664.1, ECBCE032MS12_RS11205, ECBCE032MS12_RS19365, ECBCE032MS12_RS15430, WP_000603502.1, ECBCE032MS12_RS11420, ECBCE032MS12_RS07040, WP_000853970.1, WP_001395231.1, WP_001295424.1, WP_000187442.1, ECBCE032MS12_RS17130, ECBCE032MS12_RS23055, WP_000013588.1, ECBCE032MS12_RS15205, WP_000527809.1, ECBCE032MS12_RS08330, ECBCE032MS12_RS24185, WP_000208224.1, ECBCE032MS12_RS24180, WP_000438591.1, WP_001274680.1, ECBCE032MS12_RS24580, 1116117.3.3698_38.peg, ECBCE032MS12_RS00380, WP_000888666.1, ECBCE032MS12_RS11415, ECBCE032MS12_RS21500, ECBCE032MS12_RS08195, WP_000854633.1, ECBCE032MS12_RS11150, WP_000704860.1, WP_001149581.1, ECBCE032MS12_RS19610, WP_000789986.1, ECBCE032MS12_RS22165